One subsystem of AGORA2 Escherichia coli 99 1775, a genome-scale metabolic model of Escherichia coli 99 1775, version 2.01: 11 reactions and 10 genes.

reaction | equation | compartment | EC | gene rule | PMID
1-Phosphatidyl-1D-Myo-Inositol-3, 4-Bisphosphate 4-Phosphohydrolase | H2O + 1-phosphatidyl-1D-myo-inositol 3,4-bisphosphate(5-) => 1-phosphatidyl-1D-myo-inositol 3-phosphate(3-) + phosphate | cytosol | 3.1.3.66 | BB93_RS02015 | -
Inositol-1, 4, 5-Trisphosphate 3-Kinase | ATP + 1D-myo-inositol 1,4,5-trisphosphate(6-) => ADP + H+ + 1D-myo-inositol 1,3,4,5-tetrakisphosphate(8-) | cytosol | - | WP_000570541.1 or BB93_RS18860 | -
Inositol-1, 3, 4, 5-Trisphosphate 5-Phosphatase | H2O + 1D-myo-inositol 1,3,4,5-tetrakisphosphate(8-) => 1D-myo-inositol 1,3,4-trisphosphate(6-) + phosphate | cytosol | - | WP_000589487.1 | -
Inositol-1, 4, 5-Trisphosphate 5-Phosphatase | H2O + 1D-myo-inositol 1,4,5-trisphosphate(6-) => (1R,2R,3R,4R,5R,6S)-2,3,5,6-tetrahydroxy-4-(phosphonatooxy)cyclohexyl phosphate + phosphate | cytosol | - | WP_000589487.1 | -
Myo-Inositol 1-Phosphatase | H2O + 1D-myo-inositol 1-phosphate(2-) => myo-inositol + phosphate | cytosol | 3.1.3.25 | BB93_RS10235 | -
Inositol-3, 4-Bisphosphate 4-Phosphatase | H2O + 1D-myo-Inositol 3,4-bisphosphate => 1D-myo-inositol 3-phosphate(2-) + phosphate | cytosol | 3.1.3.66 | BB93_RS02015 | -
Myo-Inositol 3-Phosphatase | H2O + 1D-myo-inositol 3-phosphate(2-) => myo-inositol + phosphate | cytosol | 3.1.3.25 | BB93_RS10235 | -
Myo-Inositol 4-Phosphatase | H2O + 1D-myo-inositol 4-phosphate(2-) => myo-inositol + phosphate | cytosol | 3.1.3.25 | BB93_RS10235 | -
myo-Inositol-hexakisphosphate 6-phosphohydrolase | H2O + myo-inositol hexakisphosphate(12-) <=> myo-inositol 1,3,4,5,6-pentakisphosphate(10-) + phosphate | cytosol | - | BB93_RS01250 or WP_001132955.1 | -
Phosphatidylinositol-3,4,5-trisphosphate 3-phosphohydrolase | H2O + 1-phosphatidyl-1D-myo-inositol 3,4,5-trisphosphate(7-) <=> phosphatidylinositol 4,5-bisphosphate + phosphate | cytosol | - | WP_000491488.1 | -
ATP:1-phosphatidyl-1D-myo-inositol-4-phosphate 5-phosphotransferase | ATP + 1-phosphatidyl-1D-myo-inositol 4-phosphate(3-) <=> ADP + H+ + phosphatidylinositol 4,5-bisphosphate | cytosol | - | WP_000818618.1 or WP_000193393.1 | -

Genes: BB93_RS02015, WP_000589487.1, WP_000570541.1, BB93_RS18860, BB93_RS10235, BB93_RS01250, WP_001132955.1, WP_000491488.1, WP_000818618.1, WP_000193393.1

Subsystem: Inositol phosphate metabolism